Transport in an organism or community that the file does not name
Subsystem of strep_therm (SystemsBioinformatics/dynamic-community-fba), a genome-scale metabolic model of an organism or community that the file does not name. It holds 81 reactions and 87 genes.
The model file names no subsystems; reactions are grouped by the subsystem or pathway that their identifiers have in BiGG, VMH, KEGG or MetaCyc, so a group may be only a fragment of its pathway.

1. D-mannose transport via PEP:Pyr PTS
   D Mannose [extracellular] + Phosphoenolpyruvate [cytoplasm] => D Mannose 6 phosphate [cytoplasm] + Pyruvate [cytoplasm]
   Genes: ((CH8_0370 and CH8_0371) or (CH8_0370 and CH8_0371 and CH8_0372)) and CH8_1345 and CH8_1344

2. N-Acetyl-D-glucosamine transport via PEP:Pyr PTS
   N Acetyl D glucosamine [extracellular] + Phosphoenolpyruvate [cytoplasm] => N Acetyl D glucosamine 6 phosphate [cytoplasm] + Pyruvate [cytoplasm]
   Genes: (CH8_1345 and CH8_1344) or (CH8_0572 and CH8_1345 and CH8_1344)

3. D-glucose transport via PEP:Pyr PTS
   D Glucose [extracellular] + Phosphoenolpyruvate [cytoplasm] => D Glucose 6 phosphate [cytoplasm] + Pyruvate [cytoplasm]
   Genes: CH8_1345 and CH8_1344 and CH8_0370 and CH8_0371 and CH8_0372 Closed in the default model.

4. L-glutamine transport via ABC system, EC 3.6.3.21
   ATP [cytoplasm] + L Glutamine [extracellular] + H2O [cytoplasm] => ADP [cytoplasm] + L Glutamine [cytoplasm] + H [cytoplasm] + Phosphate [cytoplasm]
   Genes: (CH8_1586 and CH8_1587) or (CH8_0952 and CH8_0953 and CH8_0954) or (CH8_0211 and CH8_0672) or (CH8_1219 and CH8_1667)

5. L-glutamine transport via proton symport
   L Glutamine [extracellular] + H [extracellular] <=> L Glutamine [cytoplasm] + H [cytoplasm]

6. sucrose transport via PEP:Pyr PTS
   Phosphoenolpyruvate [cytoplasm] + Sucrose [extracellular] => Pyruvate [cytoplasm] + Sucrose 6 phosphate [cytoplasm]
   Genes: (CH8_1831 and CH8_1345 and CH8_1344) or (CH8_1345 and CH8_1344)

7. L-isoleucine transport via ABC system
   ATP [cytoplasm] + H2O [cytoplasm] + L Isoleucine [extracellular] => ADP [cytoplasm] + H [cytoplasm] + L Isoleucine [cytoplasm] + Phosphate [cytoplasm]
   Genes: CH8_0401 and CH8_0402 and CH8_0403 and CH8_0404 and CH8_0405

8. L-leucine transport via ABC system
   ATP [cytoplasm] + H2O [cytoplasm] + L Leucine [extracellular] => ADP [cytoplasm] + H [cytoplasm] + L Leucine [cytoplasm] + Phosphate [cytoplasm]
   Genes: CH8_0401 and CH8_0402 and CH8_0403 and CH8_0404 and CH8_0405

9. L-valine transport via ABC system
   ATP [cytoplasm] + H2O [cytoplasm] + L Valine [extracellular] => ADP [cytoplasm] + H [cytoplasm] + Phosphate [cytoplasm] + L Valine [cytoplasm]
   Genes: CH8_0401 and CH8_0402 and CH8_0403 and CH8_0404 and CH8_0405

10. L-valine transport in/out via proton symport
   H [extracellular] + L Valine [extracellular] <=> H [cytoplasm] + L Valine [cytoplasm]
   Genes: CH8_1429

11. ATP synthase  (three protons for one ATP)
   ADP [cytoplasm] + 3 H [extracellular] + Phosphate [cytoplasm] <=> ATP [cytoplasm] + H2O [cytoplasm] + 2 H [cytoplasm]
   Genes: CH8_0537 and CH8_0538 and CH8_0539 and CH8_0540 and CH8_0541 and CH8_0542 and CH8_0543 and CH8_0544

12. phosphate transport via ABC system, EC 3.6.3.27
   ATP [cytoplasm] + H2O [cytoplasm] + Phosphate [extracellular] => ADP [cytoplasm] + H [cytoplasm] + 2 Phosphate [cytoplasm]
   Genes: CH8_1072 and CH8_1073 and CH8_1074 and CH8_1075 and CH8_1076 and CH8_1077

13. ferrichrome transport via ABC system
   ATP [cytoplasm] + Ferrichrome [extracellular] + H2O [cytoplasm] => ADP [cytoplasm] + Ferrichrome [cytoplasm] + H [cytoplasm] + Phosphate [cytoplasm]
   Genes: CH8_1099 and CH8_1097

14. N-acetylgalactosamine PTS
   N Acetyl D galactosamine [extracellular] + Phosphoenolpyruvate [cytoplasm] => N acetylgalactosamine 6 phosphate [cytoplasm] + Pyruvate [cytoplasm]
   Genes: CH8_1345 and CH8_1344

15. Galactitol transport via PEP:Pyr PTS
   Galactitol [extracellular] + Phosphoenolpyruvate [cytoplasm] => Galactitol 1 phosphate [cytoplasm] + Pyruvate [cytoplasm]
   Genes: CH8_1345 and CH8_1344

16. Glycine betaine transport via ABC system
   ATP [cytoplasm] + Glycine betaine [extracellular] + H2O [cytoplasm] => ADP [cytoplasm] + Glycine betaine [cytoplasm] + H [cytoplasm] + Phosphate [cytoplasm]
   Genes: CH8_1386 and CH8_1387 and CH8_1388 and CH8_1389

17. putrescine transport via ABC system, EC 3.6.3.31
   ATP [cytoplasm] + H2O [cytoplasm] + Putrescine [extracellular] => ADP [cytoplasm] + H [cytoplasm] + Phosphate [cytoplasm] + Putrescine [cytoplasm]
   Genes: CH8_1625 and CH8_1624 and CH8_1623 and CH8_1622

18. spermidine transport via ABC system, EC 3.6.3.31
   ATP [cytoplasm] + H2O [cytoplasm] + Spermidine [extracellular] => ADP [cytoplasm] + H [cytoplasm] + Phosphate [cytoplasm] + Spermidine [cytoplasm]
   Genes: CH8_1625 and CH8_1624 and CH8_1623 and CH8_1622

19. L-aspartate transport via ABC system, EC 3.6.3.21
   L Aspartate [extracellular] + ATP [cytoplasm] + H2O [cytoplasm] => ADP [cytoplasm] + L Aspartate [cytoplasm] + H [cytoplasm] + Phosphate [cytoplasm]
   Genes: CH8_0210

20. L-glutamate transport via ABC system, EC 3.6.3.21
   ATP [cytoplasm] + L Glutamate [extracellular] + H2O [cytoplasm] => ADP [cytoplasm] + L Glutamate [cytoplasm] + H [cytoplasm] + Phosphate [cytoplasm]
   Genes: CH8_0210

21. L-glutamate transport via proton symport, reversible
   L Glutamate [extracellular] + H [extracellular] <=> L Glutamate [cytoplasm] + H [cytoplasm]
   Genes: CH8_0525

22. malate-lactate exchange
   L Lactate [cytoplasm] + L Malate [extracellular] => L Lactate [extracellular] + L Malate [cytoplasm]
   Genes: CH8_0239

23. malate symporter
   H [extracellular] + L Malate [extracellular] <=> H [cytoplasm] + L Malate [cytoplasm]
   Genes: CH8_0239

24. uracil transport in via proton symport
   H [extracellular] + Uracil [extracellular] => H [cytoplasm] + Uracil [cytoplasm]
   Genes: CH8_0582

25. L-arginine transport in via proton symport
   L Arginine [extracellular] + H [extracellular] <=> L Arginine [cytoplasm] + H [cytoplasm]
   Genes: CH8_0647

26. proline betaine transport in via ABC system, EC 3.6.3.32
   ATP [cytoplasm] + H2O [cytoplasm] + proline betaine [extracellular] => ADP [cytoplasm] + H [cytoplasm] + Phosphate [cytoplasm] + proline betaine [cytoplasm]
   Genes: CH8_1388

27. L-methionine transport via ABC system
   ATP [cytoplasm] + H2O [cytoplasm] + L Methionine [extracellular] => ADP [cytoplasm] + H [cytoplasm] + L Methionine [cytoplasm] + Phosphate [cytoplasm]
   Genes: (CH8_0342 and CH8_0345 and CH8_0346) or CH8_1747

28. L-methionine transport inout via proton symport
   H [extracellular] + L Methionine [extracellular] <=> H [cytoplasm] + L Methionine [cytoplasm]

29. D-methionine transport via ABC system
   ATP [cytoplasm] + H2O [cytoplasm] + D Methionine [extracellular] => ADP [cytoplasm] + H [cytoplasm] + D Methionine [cytoplasm] + Phosphate [cytoplasm]
   Genes: CH8_1747

30. L-methionine S-oxide transport via ABC system
   ATP [cytoplasm] + H2O [cytoplasm] + L Methionine S oxide [extracellular] => ADP [cytoplasm] + H [cytoplasm] + L Methionine S oxide [cytoplasm] + Phosphate [cytoplasm]
   Genes: CH8_1747

31. L-methionine oxide transport via ABC system
   ATP [cytoplasm] + H2O [cytoplasm] + L methionine R oxide [extracellular] => ADP [cytoplasm] + H [cytoplasm] + L methionine R oxide [cytoplasm] + Phosphate [cytoplasm]
   Genes: CH8_1747

32. glycerol transport inout via diffusion (reversible)
   Glycerol [cytoplasm] <=> Glycerol [extracellular]
   Genes: CH8_1764

33. acetate transport inout via proton symport
   Acetate [extracellular] + H [extracellular] <=> Acetate [cytoplasm] + H [cytoplasm]

34. L-alanine transport inout via proton symport
   L Alanine [extracellular] + H [extracellular] <=> L Alanine [cytoplasm] + H [cytoplasm]
   Genes: CH8_0567 and CH8_1055

35. casein peptide ABC transport
   0.111 ATP [cytoplasm] + 0.001 peptides frocasein [extracellular] + 0.111 H2O [cytoplasm] => 0.111 ADP [cytoplasm] + 0.001 peptides frocasein [cytoplasm] + 0.111 H [cytoplasm] + 0.111 Phosphate [cytoplasm]

36. citrate transport inout via proton symport
   Citrate [extracellular] + H [extracellular] <=> Citrate [cytoplasm] + H [cytoplasm]

37. L-cysteine transport in via proton symport
   L Cysteine [extracellular] + H [extracellular] <=> L Cysteine [cytoplasm] + H [cytoplasm]

38. Dihydroxyacetone transport via facilitated diffusion
   Dihydroxyacetone [extracellular] <=> Dihydroxyacetone [cytoplasm]

39. diacetyl diffusion
   Diacetyl [cytoplasm] <=> Diacetyl [extracellular]

40. ethanol transport inout via diffusion
   Ethanol [extracellular] <=> Ethanol [cytoplasm]

41. folate transport via proton simport
   Folate [extracellular] + H [extracellular] <=> Folate [cytoplasm] + H [cytoplasm]

42. formate transport in via proton symport
   Formate [extracellular] + H [extracellular] <=> Formate [cytoplasm] + H [cytoplasm]

43. glycine transport inout via proton symport
   Glycine [extracellular] + H [extracellular] <=> Glycine [cytoplasm] + H [cytoplasm]
   Genes: CH8_0567

44. H2O transport via diffusion
   H2O [extracellular] <=> H2O [cytoplasm]

45. milk peptide ABC transport
   2 ATP [cytoplasm] + 2 H2O [cytoplasm] + 0.001 average milk derived peptide [extracellular] => 2 ADP [cytoplasm] + 2 H [cytoplasm] + 0.001 average milk derived peptide [cytoplasm] + 2 Phosphate [cytoplasm]

46. L-phenylalanine transport inout via proton symport
   H [extracellular] + L Phenylalanine [extracellular] <=> H [cytoplasm] + L Phenylalanine [cytoplasm]

47. L-proline transport in/out via proton symport
   H [extracellular] + L Proline [extracellular] <=> H [cytoplasm] + L Proline [cytoplasm]

48. pyridoxamine transport via ECF system
   ATP [cytoplasm] + H2O [cytoplasm] + Pyridoxamine [extracellular] => ADP [cytoplasm] + H [cytoplasm] + Phosphate [cytoplasm] + Pyridoxamine [cytoplasm]
   Genes: CH8_2141 and CH8_2142 and CH8_2143 and (CH8_0156 or CH8_1363 or CH8_1365)

49. L-serine transport inout via proton symport
   H [extracellular] + L Serine [extracellular] <=> H [cytoplasm] + L Serine [cytoplasm]

50. succinate transporteinout via proton symport
   H [extracellular] + Succinate [extracellular] <=> H [cytoplasm] + Succinate [cytoplasm]

51. thiamin ECF transporter
   ATP [cytoplasm] + H2O [cytoplasm] + Thiamin [extracellular] => ADP [cytoplasm] + H [cytoplasm] + Phosphate [cytoplasm] + Thiamin [cytoplasm]
   Genes: CH8_2141 and CH8_2142 and CH8_2143 and CH8_1660

52. L-threonine transport inout via proton symporter
   H [extracellular] + L Threonine [extracellular] <=> H [cytoplasm] + L Threonine [cytoplasm]

53. L-tryptophan transport inout via proton symport
   H [extracellular] + L Tryptophan [extracellular] <=> H [cytoplasm] + L Tryptophan [cytoplasm]

54. D alanine transport inout via proton symport
   D-Alanine [extracellular] + H [extracellular] => D Alanine [cytoplasm] + H [cytoplasm]
   Genes: CH8_0567 Closed in the default model.

55. iron II transport via ABC system
   ATP [cytoplasm] + Fe2+ [extracellular] + H2O [cytoplasm] => ADP [cytoplasm] + Fe2+ [cytoplasm] + H [cytoplasm] + Phosphate [cytoplasm]
   Genes: CH8_0673 and CH8_0674

56. D serine transport inout via proton symport
   H [extracellular] + D-Serine [extracellular] <=> H [cytoplasm] + D Serine [cytoplasm]
   Genes: CH8_0567

57. Calcium efflux  via ABC system, EC 3.6.3, 3.6.3.8
   ATP [cytoplasm] + Calcium [cytoplasm] + H2O [cytoplasm] <=> ADP [cytoplasm] + Calcium [extracellular] + H [cytoplasm] + Phosphate [cytoplasm]
   Genes: CH8_1206

58. Cadmium transport out via ABC system, EC 3.6.3.3, 3.6.3.46
   ATP [cytoplasm] + Cadmium [cytoplasm] + H2O [cytoplasm] => ADP [cytoplasm] + Cadmium [extracellular] + H [cytoplasm] + Phosphate [cytoplasm]
   Genes: CH8_2019

59. Cadmium transport out via antiport
   Cadmium [cytoplasm] + H [extracellular] + K [extracellular] <=> Cadmium [extracellular] + H [cytoplasm] + K [cytoplasm]
   Genes: CH8_1005

60. Zinc transport out via antiport
   H [extracellular] + K [extracellular] + Zinc [cytoplasm] <=> H [cytoplasm] + K [cytoplasm] + Zinc [extracellular]
   Genes: CH8_1005

61. Cobalt transport out via antiport
   Co2+ [cytoplasm] + H [extracellular] + K [extracellular] <=> Co2+ [extracellular] + H [cytoplasm] + K [cytoplasm]
   Genes: CH8_1005

62. Copper transport out via antiport
   Cu2+ [cytoplasm] + H [extracellular] + K [extracellular] <=> Cu2+ [extracellular] + H [cytoplasm] + K [cytoplasm]
   Genes: CH8_1005

63. Nickel transport out via antiport
   H [extracellular] + K [extracellular] + nickel [cytoplasm] <=> H [cytoplasm] + K [cytoplasm] + nickel [extracellular]
   Genes: CH8_1005

64. zinc transport in via ABC system
   ATP [cytoplasm] + H2O [cytoplasm] + Zinc [extracellular] => ADP [cytoplasm] + H [cytoplasm] + Phosphate [cytoplasm] + Zinc [cytoplasm]
   Genes: CH8_0237

65. Copper export via ATPase, EC 3.6.3, 3.6.3.4
   ATP [cytoplasm] + Cu2+ [cytoplasm] + H2O [cytoplasm] => ADP [cytoplasm] + Cu2+ [extracellular] + H [cytoplasm] + Phosphate [cytoplasm]
   Genes: CH8_1673

66. magnesium transport via ABC system, EC 3.6.3.2
   ATP [cytoplasm] + H2O [cytoplasm] + magnesium [extracellular] => ADP [cytoplasm] + H [cytoplasm] + magnesium [cytoplasm] + Phosphate [cytoplasm]
   Genes: CH8_1847

67. L-proline transport via ABC system
   ATP [cytoplasm] + H2O [cytoplasm] + L Proline [extracellular] => ADP [cytoplasm] + H [cytoplasm] + Phosphate [cytoplasm] + L Proline [cytoplasm]
   Genes: CH8_1386

68. chloride transport out via proton antiport (2:1)
   2 Chloride [extracellular] + H [cytoplasm] => 2 Chloride [cytoplasm] + H [extracellular]
   Genes: CH8_1238

69. L-homoserine efflux via proton symport
   H [extracellular] + L Homoserine [cytoplasm] => H [cytoplasm] + L-Homoserine [extracellular]
   Genes: CH8_0777

70. fumarate reversible transport via symport
   Fumarate [extracellular] + H [extracellular] <=> Fumarate [cytoplasm] + H [cytoplasm]

71. acetoin transport via proton symport
   acetoin [extracellular] + H [extracellular] <=> R Acetoin [cytoplasm] + H [cytoplasm]

72. L-ornithine transport via proton symport
   H [extracellular] + ornithine [extracellular] <=> H [cytoplasm] + L Ornithine [cytoplasm]

73. L-asparagine transport via proton symport
   asparagine [extracellular] + H [extracellular] <=> L Asparagine [cytoplasm] + H [cytoplasm]

74. Casein peptide abc transport, 10 AA per ATP
   0.2 ATP [cytoplasm] + 0.001 casein peptide composition from Lauer [extracellular] + 0.2 H2O [cytoplasm] <=> 0.2 ADP [cytoplasm] + 0.001 casein peptide composition from Lauer [cytoplasm] + 0.2 H [cytoplasm] + 0.2 Phosphate [cytoplasm]
   Genes: CH8_1533 or (CH8_1535 and CH8_1532 and CH8_1531 and CH8_1530 and CH8_1529)

75. manganese transport via ABC system, EC 3.6.3.35
   ATP [cytoplasm] + H2O [cytoplasm] + Mn2 [extracellular] => ADP [cytoplasm] + H [cytoplasm] + Mn2 [cytoplasm] + Phosphate [cytoplasm]
   Genes: CH8_0943

76. manganese (Mn+2) transport out via proton antiport
   H [extracellular] + Mn2 [cytoplasm] => H [cytoplasm] + Mn2 [extracellular]
   Genes: CH8_1113

77. manganese transport in via proton symport
   H [extracellular] + Mn2 [extracellular] => H [cytoplasm] + Mn2 [cytoplasm]
   Genes: CH8_0770

78. Bile acid transport in via sodium symport
   Bile acid [extracellular] + Sodiu [extracellular] => Bile acid [cytoplasm] + Sodiu [cytoplasm]
   Genes: CH8_1411

79. sodium proton antiporter (H:NA is 2)
   2 H [extracellular] + Sodiu [cytoplasm] => 2 H [cytoplasm] + Sodiu [extracellular]
   Genes: CH8_1738

80. lactose transport inout via proton symport
   H [extracellular] + Lactose [extracellular] => H [cytoplasm] + Lactose [cytoplasm]
   Genes: CH8_1487

81. lactose-galactose exchange
   D Galactose [extracellular] + Lactose [cytoplasm] <=> D Galactose [cytoplasm] + Lactose [extracellular]
   Genes: CH8_1487